Pathway: Carbon metabolism - Leifsonia shinshuensis
KEGG pathway lse01200
Organism: Leifsonia shinshuensis (Prokaryotes > Bacteria > Actinomycetota > Leifsonia)
Derived from the reference map by orthology, which does not show that the pathway is active here.
Only part of this genome's gene assignments is listed here.
Class: Pathway map

Carbon metabolism is the most basic aspect of life. This map presents an overall view of central carbon metabolism, where the number of carbons is shown for each compound denoted by a circle, excluding a cofactor (CoA, CoM, THF, or THMPT) that is replaced by an asterisk. The map contains carbon utilization pathways of glycolysis (map00010), pentose phosphate pathway (map00030), and citrate cycle (map00020), and six known carbon fixation pathways (map00710 and map00720) as well as some pathways of methane metabolism (map00680). The six carbon fixation pathways are: (1) reductive pentose phosphate cycle (Calvin cycle) in plants and cyanobacteria that perform oxygenic photosynthesis, (2) reductive citrate cycle in photosynthetic green sulfur bacteria and some chemolithoautotrophs, (3) 3-hydroxypropionate bi-cycle in photosynthetic green nonsulfur bacteria, two variants of 4-hydroxybutyrate pathways in Crenarchaeota called (4) hydroxypropionate-hydroxybutyrate cycle and (5) dicarboxylate-hydroxybutyrate cycle, and (6) reductive acetyl-CoA pathway in methanogenic bacteria.

Pentose phosphate pathway (Pentose phosphate cycle) (module M00004, complete in this genome):
1. beta-D-Glucose 6-phosphate => D-Glucono-1,5-lactone 6-phosphate. beta-D-Glucose 6-phosphate + NADP+ <=> D-Glucono-1,5-lactone 6-phosphate + NADPH + H+ (R02736, EC 1.1.1.363, 1.1.1.49). Catalysed by glucose-6-phosphate 1-dehydrogenase: F1C12_02675, F1C12_05240. Alternatively: beta-D-Glucose 6-phosphate + NAD+ <=> D-Glucono-1,5-lactone 6-phosphate + NADH + H+ (R10907, EC 1.1.1.363). Catalysed by glucose-6-phosphate 1-dehydrogenase: F1C12_02675, F1C12_05240.
2. D-Glucono-1,5-lactone 6-phosphate => 6-Phospho-D-gluconate. D-Glucono-1,5-lactone 6-phosphate + H2O <=> 6-Phospho-D-gluconate (R02035, EC 3.1.1.31). Catalysed by 6-phosphogluconolactonase: pgl (F1C12_02665); 6-phosphogluconolactonase: F1C12_13950.
3. 6-Phospho-D-gluconate => D-Ribulose 5-phosphate. 6-Phospho-D-gluconate + NADP+ <=> D-Ribulose 5-phosphate + CO2 + NADPH + H+ (R01528, EC 1.1.1.44). Catalysed by 6-phosphogluconate dehydrogenase: gnd (F1C12_14500), gndA (F1C12_17590), gndA (F1C12_21525). Alternatively: 6-Phospho-D-gluconate + NAD+ <=> D-Ribulose 5-phosphate + CO2 + NADH + H+ (R10221, EC 1.1.1.343). Catalysed by 6-phosphogluconate dehydrogenase: gnd, gndA.
4. D-Ribulose 5-phosphate <=> D-Xylulose 5-phosphate (R01529, EC 5.1.3.1). Catalysed by ribulose-phosphate 3-epimerase: rpe (F1C12_02360).
5. From the product of step 3: D-Ribulose 5-phosphate <=> D-Ribose 5-phosphate. D-Ribose 5-phosphate <=> D-Ribulose 5-phosphate (R01056, EC 5.3.1.6). Catalysed by ribose 5-phosphate isomerase B: F1C12_04170, F1C12_10585.
6. D-Ribose 5-phosphate + D-Xylulose 5-phosphate <=> Sedoheptulose 7-phosphate + D-Glyceraldehyde 3-phosphate. Sedoheptulose 7-phosphate + D-Glyceraldehyde 3-phosphate <=> D-Ribose 5-phosphate + D-Xylulose 5-phosphate (R01641, EC 2.2.1.1). Catalysed by transketolase: F1C12_02690, F1C12_10460, F1C12_10465.
7. Sedoheptulose 7-phosphate + D-Glyceraldehyde 3-phosphate <=> D-Erythrose 4-phosphate + D-Fructose 6-phosphate (R08575, EC 2.2.1.2). Catalysed by transaldolase: tal (F1C12_00475), tal (F1C12_02685).
8. D-Erythrose 4-phosphate + D-Xylulose 5-phosphate <=> D-Fructose 6-phosphate + D-Glyceraldehyde 3-phosphate. D-Fructose 6-phosphate + D-Glyceraldehyde 3-phosphate <=> D-Erythrose 4-phosphate + D-Xylulose 5-phosphate (R01067, EC 2.2.1.1). Catalysed by transketolase: F1C12_02690, F1C12_10460, F1C12_10465.
9. D-Fructose 6-phosphate <=> alpha-D-Glucose 6-phosphate. alpha-D-Glucose 6-phosphate <=> D-Fructose 6-phosphate (R13199, EC 5.3.1.9). Catalysed by glucose-6-phosphate isomerase: F1C12_02680.
10. alpha-D-Glucose 6-phosphate <=> beta-D-Glucose 6-phosphate (R02739, EC 5.3.1.9). Catalysed by glucose-6-phosphate isomerase: F1C12_02680.

Glycolysis (Embden-Meyerhof pathway), glucose => pyruvate (module M00001, complete in this genome):
1. alpha-D-Glucose => alpha-D-Glucose 6-phosphate. ATP + alpha-D-Glucose <=> ADP + alpha-D-Glucose 6-phosphate (R01786, EC 2.7.1.2). Catalysed by glucokinase: F1C12_06310; glucokinase: F1C12_01295, F1C12_09250, F1C12_11370, F1C12_12380, F1C12_12440, F1C12_19980, F1C12_20025. Alternatively: Polyphosphate + alpha-D-Glucose <=> Polyphosphate + alpha-D-Glucose 6-phosphate (R02189, EC 2.7.1.63). Catalysed by polyphosphate glucokinase: F1C12_01620.
2. alpha-D-Glucose 6-phosphate <=> D-Fructose 6-phosphate. Reaction R13199 (F1C12_02680), as in step 9 of module M00004.
3. D-Fructose 6-phosphate => D-Fructose 1,6-bisphosphate. ATP + D-Fructose 6-phosphate <=> ADP + D-Fructose 1,6-bisphosphate (R00756, EC 2.7.1.11). Catalysed by ATP-dependent phosphofructokinase / diphosphate-dependent phosphofructokinase: F1C12_06235.
4. D-Fructose 1,6-bisphosphate <=> Glycerone phosphate + D-Glyceraldehyde 3-phosphate (R01068, EC 4.1.2.13). Catalysed by fructose-bisphosphate aldolase, class II: fbaA (F1C12_00345), F1C12_05865, F1C12_12390, F1C12_20015.
5. Glycerone phosphate <=> D-Glyceraldehyde 3-phosphate. D-Glyceraldehyde 3-phosphate <=> Glycerone phosphate (R01015, EC 5.3.1.1). Catalysed by triosephosphate isomerase (TIM): F1C12_02650.
6. D-Glyceraldehyde 3-phosphate <=> 3-Phospho-D-glyceroyl phosphate. D-Glyceraldehyde 3-phosphate + Orthophosphate + NAD+ <=> 3-Phospho-D-glyceroyl phosphate + NADH + H+ (R01061, EC 1.2.1.12). Catalysed by glyceraldehyde 3-phosphate dehydrogenase (phosphorylating): gap (F1C12_02640), gap (F1C12_06760), F1C12_15670.
7. 3-Phospho-D-glyceroyl phosphate <=> 3-Phospho-D-glycerate. ATP + 3-Phospho-D-glycerate <=> ADP + 3-Phospho-D-glyceroyl phosphate (R01512, EC 2.7.2.3). Catalysed by phosphoglycerate kinase: F1C12_02645.
8. 3-Phospho-D-glycerate <=> 2-Phospho-D-glycerate. 2-Phospho-D-glycerate <=> 3-Phospho-D-glycerate (R01518, EC 5.4.2.11). Catalysed by 2,3-bisphosphoglycerate-dependent phosphoglycerate mutase: F1C12_18050, F1C12_20290.
9. 2-Phospho-D-glycerate <=> Phosphoenolpyruvate. 2-Phospho-D-glycerate <=> Phosphoenolpyruvate + H2O (R00658, EC 4.2.1.11). Catalysed by enolase 1/2/3: F1C12_00115, F1C12_18065.
10. Phosphoenolpyruvate => Pyruvate. ATP + Pyruvate <=> ADP + Phosphoenolpyruvate (R00200, EC 2.7.1.40). Catalysed by pyruvate kinase: pyk (F1C12_02435).

Citrate cycle (TCA cycle, Krebs cycle) (module M00009, complete in this genome):
1. Acetyl-CoA + Oxaloacetate <=> Citrate. Citrate + CoA <=> Acetyl-CoA + H2O + Oxaloacetate (R00351, EC 2.3.3.1, 2.3.3.5). Catalysed by citrate synthase: F1C12_00800, F1C12_01100, F1C12_01105; 2-methylcitrate synthase: F1C12_13690.
2. Citrate => Isocitrate. Citrate <=> cis-Aconitate + H2O (R01325, EC 4.2.1.3). Catalysed by aconitate hydratase: acnA (F1C12_01835). Then: Isocitrate <=> cis-Aconitate + H2O (R01900, EC 4.2.1.3). Catalysed by aconitate hydratase: acnA. Alternatively: Citrate <=> Isocitrate (R01324, EC 4.2.1.3). Catalysed by aconitate hydratase: acnA.
3. Isocitrate => 2-Oxoglutarate. Isocitrate + NADP+ <=> Oxalosuccinate + NADPH + H+ (R01899, EC 1.1.1.42). Catalysed by isocitrate dehydrogenase: F1C12_19935. Then: Oxalosuccinate <=> 2-Oxoglutarate + CO2 (R00268, EC 1.1.1.42). Catalysed by isocitrate dehydrogenase: F1C12_19935. Alternatively: Isocitrate + NADP+ <=> 2-Oxoglutarate + CO2 + NADPH + H+ (R00267, EC 1.1.1.42). Catalysed by isocitrate dehydrogenase: F1C12_19935.
4. 2-Oxoglutarate + Enzyme N6-(lipoyl)lysine => [Dihydrolipoyllysine-residue succinyltransferase] S-succinyldihydrolipoyllysine. 2-Oxoglutarate + Thiamin diphosphate <=> 3-Carboxy-1-hydroxypropyl-ThPP + CO2 (R00621, EC 1.2.4.2). Catalysed by multifunctional 2-oxoglutarate metabolism enzyme: F1C12_07755. Then: 3-Carboxy-1-hydroxypropyl-ThPP + Enzyme N6-(lipoyl)lysine <=> [Dihydrolipoyllysine-residue succinyltransferase] S-succinyldihydrolipoyllysine + Thiamin diphosphate (R03316, EC 1.2.4.2). Catalysed by multifunctional 2-oxoglutarate metabolism enzyme: F1C12_07755. Alternatively: 2-Oxoglutarate + Enzyme N6-(lipoyl)lysine <=> [Dihydrolipoyllysine-residue succinyltransferase] S-succinyldihydrolipoyllysine + CO2 (R01700, EC 1.2.4.2). Catalysed by multifunctional 2-oxoglutarate metabolism enzyme: F1C12_07755.
5. [Dihydrolipoyllysine-residue succinyltransferase] S-succinyldihydrolipoyllysine => Succinyl-CoA + Enzyme N6-(dihydrolipoyl)lysine. Succinyl-CoA + Enzyme N6-(dihydrolipoyl)lysine <=> CoA + [Dihydrolipoyllysine-residue succinyltransferase] S-succinyldihydrolipoyllysine (R02570, EC 2.3.1.61). Catalysed by multifunctional 2-oxoglutarate metabolism enzyme: F1C12_07755.
6. Enzyme N6-(dihydrolipoyl)lysine => Enzyme N6-(lipoyl)lysine. Enzyme N6-(dihydrolipoyl)lysine + NAD+ <=> Enzyme N6-(lipoyl)lysine + NADH + H+ (R07618, EC 1.8.1.4). Catalysed by dihydrolipoyl dehydrogenase: lpdA (F1C12_01735).
7. Succinyl-CoA <=> Succinate. ATP + Succinate + CoA <=> ADP + Orthophosphate + Succinyl-CoA (R00405, EC 6.2.1.5). Catalysed by succinyl-CoA synthetase alpha subunit: sucD (F1C12_19845); succinyl-CoA synthetase beta subunit: sucC (F1C12_19840).
8. Succinate <=> Fumarate. Quinone + Succinate <=> Hydroquinone + Fumarate (R02164, EC 1.3.5.1). Catalysed by succinate dehydrogenase flavoprotein subunit: F1C12_08300; succinate dehydrogenase iron-sulfur subunit: F1C12_08305; succinate dehydrogenase cytochrome b subunit: sdhC (F1C12_08290); succinate dehydrogenase membrane anchor subunit: F1C12_08295.
9. Fumarate <=> (S)-Malate. (S)-Malate <=> Fumarate + H2O (R01082, EC 4.2.1.2). Catalysed by fumarate hydratase, class II: F1C12_00300.
10. (S)-Malate => Oxaloacetate. (S)-Malate + NAD+ <=> Oxaloacetate + NADH + H+ (R00342, EC 1.1.1.37). Catalysed by malate dehydrogenase: F1C12_17170. Alternatively: (S)-Malate + Quinone <=> Oxaloacetate + Hydroquinone (R00361, EC 1.1.5.4). Catalysed by malate dehydrogenase (quinone): F1C12_08620.

Methylcitrate cycle (module M00982, complete in this genome):
1. Oxaloacetate + Propanoyl-CoA <=> 2-Methylcitrate. 2-Methylcitrate + CoA <=> Propanoyl-CoA + Oxaloacetate + H2O (R00931, EC 2.3.3.5). Catalysed by 2-methylcitrate synthase: F1C12_13690.
2. 2-Methylcitrate => 2-Methyl-trans-aconitate. Reaction R11263.
3. 2-Methyl-trans-aconitate => (Z)-But-2-ene-1,2,3-tricarboxylate. Reaction R11264.
- Alternative to steps 2-3: 2-Methylcitrate => (Z)-But-2-ene-1,2,3-tricarboxylate. 2-Methylcitrate <=> (Z)-But-2-ene-1,2,3-tricarboxylate + H2O (R04424, EC 4.2.1.79). Catalysed by 2-methylcitrate dehydratase: F1C12_13700.
4. (Z)-But-2-ene-1,2,3-tricarboxylate <=> (2S,3R)-3-Hydroxybutane-1,2,3-tricarboxylate. (2S,3R)-3-Hydroxybutane-1,2,3-tricarboxylate <=> (Z)-But-2-ene-1,2,3-tricarboxylate + H2O (R04425, EC 4.2.1.99). Catalysed by aconitate hydratase A / 2-methylisocitrate dehydratase: acnA.
5. (2S,3R)-3-Hydroxybutane-1,2,3-tricarboxylate <=> Succinate. (2S,3R)-3-Hydroxybutane-1,2,3-tricarboxylate <=> Pyruvate + Succinate (R00409, EC 4.1.3.30). Catalysed by isocitrate/methylisocitrate lyase: aceA (F1C12_00600); methylisocitrate lyase: prpB (F1C12_13695).
6. Succinate <=> Fumarate. Reaction R02164 (F1C12_08300, F1C12_08305, sdhC, F1C12_08295), as in step 8 of module M00009.
7. Fumarate <=> (S)-Malate. Reaction R01082 (F1C12_00300), as in step 9 of module M00009.
8. (S)-Malate => Oxaloacetate. Reaction R00342 (F1C12_17170), as in step 10 of module M00009. Alternatively: Reaction R00361 (F1C12_08620), as in step 10 of module M00009.

Glyoxylate cycle (module M00012, complete in this genome):
1. Acetyl-CoA + Oxaloacetate <=> Citrate. Reaction R00351 (F1C12_00800, F1C12_01100, F1C12_01105, F1C12_13690), as in step 1 of module M00009.
2. Citrate => cis-Aconitate. Reaction R01325 (acnA), as in step 2 of module M00009.
3. cis-Aconitate => Isocitrate. Reaction R01900 (acnA), as in step 2 of module M00009.
4. Isocitrate => Glyoxylate. Isocitrate <=> Succinate + Glyoxylate (R00479, EC 4.1.3.1). Catalysed by isocitrate/methylisocitrate lyase: aceA.
5. Acetyl-CoA + Glyoxylate <=> (S)-Malate. (S)-Malate + CoA <=> Acetyl-CoA + H2O + Glyoxylate (R00472, EC 2.3.3.9). Catalysed by malate synthase: aceB (F1C12_00605).
6. (S)-Malate <=> Oxaloacetate. Reaction R00342 (F1C12_17170), as in step 10 of module M00009.

Glycine cleavage system (module M00621, complete in this genome):
1. Glycine + Lipoylprotein <=> [Protein]-S8-aminomethyldihydrolipoyllysine + CO2 (R03425, EC 1.4.4.2). Catalysed by glycine cleavage system P protein (glycine dehydrogenase): gcvP (F1C12_00670); glycine cleavage system P protein (glycine dehydrogenase) subunit 1: F1C12_14980; glycine cleavage system P protein (glycine dehydrogenase) subunit 2: F1C12_14975.
2. [Protein]-S8-aminomethyldihydrolipoyllysine + Tetrahydrofolate <=> Dihydrolipoylprotein + 5,10-Methylenetetrahydrofolate + Ammonia (R04125, EC 2.1.2.10). Catalysed by glycine cleavage system T protein (aminomethyltransferase): gcvT (F1C12_00660).
3. Dihydrolipoylprotein => Lipoylprotein. Dihydrolipoylprotein + NAD+ <=> Lipoylprotein + NADH + H+ (R03815, EC 1.8.1.4). Catalysed by dihydrolipoyl dehydrogenase: lpdA.
4. From the substrate of step 2: Glycine + Tetrahydrofolate => Ammonia + 5,10-Methylenetetrahydrofolate. Glycine + Tetrahydrofolate + NAD+ <=> 5,10-Methylenetetrahydrofolate + Ammonia + CO2 + NADH + H+ (R01221, EC 1.4.1.27). Catalysed by glycine cleavage system P protein (glycine dehydrogenase): gcvP; glycine cleavage system P protein (glycine dehydrogenase) subunit 1: F1C12_14980; glycine cleavage system P protein (glycine dehydrogenase) subunit 2: F1C12_14975; dihydrolipoyl dehydrogenase: lpdA; glycine cleavage system T protein (aminomethyltransferase): gcvT; glycine cleavage system H protein: gcvH (F1C12_00665).

Serine biosynthesis, glycerate-3P => serine (module M00020, complete in this genome):
1. 3-Phospho-D-glycerate => 3-Phosphonooxypyruvate. 3-Phospho-D-glycerate + NAD+ <=> 3-Phosphonooxypyruvate + NADH + H+ (R01513, EC 1.1.1.95). Catalysed by D-3-phosphoglycerate dehydrogenase / 2-oxoglutarate reductase: F1C12_05155.
2. 3-Phosphonooxypyruvate => O-Phospho-L-serine. O-Phospho-L-serine + 2-Oxoglutarate <=> 3-Phosphonooxypyruvate + L-Glutamate (R04173, EC 2.6.1.52). Catalysed by phosphoserine aminotransferase: F1C12_20750.
3. O-Phospho-L-serine => L-Serine. O-Phospho-L-serine + H2O <=> L-Serine + Orthophosphate (R00582, EC 3.1.3.3). Catalysed by phosphoserine phosphatase: serB (F1C12_02760), F1C12_05420.

Cysteine biosynthesis, serine => cysteine (module M00021, complete in this genome):
1. L-Serine => O-Acetyl-L-serine. L-Serine + Acetyl-CoA <=> O-Acetyl-L-serine + CoA (R00586, EC 2.3.1.30). Catalysed by serine O-acetyltransferase: cysE (F1C12_06520).
2. O-Acetyl-L-serine + Hydrogen sulfide => L-Cysteine. O-Acetyl-L-serine + Hydrogen sulfide <=> L-Cysteine + Acetate (R00897, EC 2.5.1.47). Catalysed by cysteine synthase: cysK (F1C12_06515), cysK (F1C12_08715).

Phosphate acetyltransferase-acetate kinase pathway, acetyl-CoA => acetate (module M00579, complete in this genome):
1. Acetyl-CoA <=> Acetyl phosphate. Acetyl-CoA + Orthophosphate <=> CoA + Acetyl phosphate (R00230, EC 2.3.1.8). Catalysed by phosphate acetyltransferase: F1C12_08675.
2. Acetyl phosphate <=> Acetate. ATP + Acetate <=> ADP + Acetyl phosphate (R00315, EC 2.7.2.1). Catalysed by acetate kinase: F1C12_08670.

Reductive pentose phosphate cycle (Calvin cycle) (module M00165, partly present):
1. CO2 + D-Ribulose 1,5-bisphosphate => 3-Phospho-D-glycerate. Reaction R00024.
2. 3-Phospho-D-glycerate <=> 3-Phospho-D-glyceroyl phosphate. Reaction R01512 (F1C12_02645), as in step 7 of module M00001.
3. 3-Phospho-D-glyceroyl phosphate <=> D-Glyceraldehyde 3-phosphate. Reaction R01061 (gap, F1C12_15670), as in step 6 of module M00001.
4. D-Glyceraldehyde 3-phosphate <=> Glycerone phosphate. Reaction R01015 (F1C12_02650), as in step 5 of module M00001.
5. D-Glyceraldehyde 3-phosphate + Glycerone phosphate <=> D-Fructose 1,6-bisphosphate. Reaction R01068 (fbaA, F1C12_05865, F1C12_12390, F1C12_20015), as in step 4 of module M00001.
6. D-Fructose 1,6-bisphosphate => D-Fructose 6-phosphate. D-Fructose 1,6-bisphosphate + H2O <=> D-Fructose 6-phosphate + Orthophosphate (R00762, EC 3.1.3.11). Catalysed by fructose-1,6-bisphosphatase II: glpX (F1C12_00350), glpX (F1C12_17450).
7. D-Fructose 6-phosphate + D-Glyceraldehyde 3-phosphate <=> D-Erythrose 4-phosphate + D-Xylulose 5-phosphate. Reaction R01067 (F1C12_02690, F1C12_10460, F1C12_10465), as in step 8 of module M00004.
8. D-Erythrose 4-phosphate + Glycerone phosphate => Sedoheptulose 1,7-bisphosphate. Sedoheptulose 1,7-bisphosphate <=> Glycerone phosphate + D-Erythrose 4-phosphate (R01829, EC 4.1.2.13). Catalysed by fructose-bisphosphate aldolase, class II: fbaA, F1C12_05865, F1C12_12390, F1C12_20015.
9. From the product of step 7: D-Erythrose 4-phosphate + D-Fructose 6-phosphate <=> Sedoheptulose 7-phosphate + D-Glyceraldehyde 3-phosphate. Reaction R08575 (tal), as in step 7 of module M00004.
10. From the product of step 8: Sedoheptulose 1,7-bisphosphate => Sedoheptulose 7-phosphate. Reaction R01845.
11. Sedoheptulose 7-phosphate + D-Glyceraldehyde 3-phosphate <=> D-Ribose 5-phosphate + D-Xylulose 5-phosphate. Reaction R01641 (F1C12_02690, F1C12_10460, F1C12_10465), as in step 6 of module M00004.
12. D-Ribose 5-phosphate <=> D-Ribulose 5-phosphate. Reaction R01056 (F1C12_04170, F1C12_10585), as in step 5 of module M00004.
13. From the product of step 11: D-Xylulose 5-phosphate <=> D-Ribulose 5-phosphate. Reaction R01529 (rpe), as in step 4 of module M00004.
14. D-Ribulose 5-phosphate => D-Ribulose 1,5-bisphosphate. Reaction R01523.

Semi-phosphorylative Entner-Doudoroff pathway, gluconate => glycerate-3P (module M00308, partly present):
1. D-Gluconic acid => 2-Dehydro-3-deoxy-D-gluconate. Reaction R01538.
2. 2-Dehydro-3-deoxy-D-gluconate => 2-Dehydro-3-deoxy-6-phospho-D-gluconate. ATP + 2-Dehydro-3-deoxy-D-gluconate <=> ADP + 2-Dehydro-3-deoxy-6-phospho-D-gluconate (R01541, EC 2.7.1.45). Catalysed by 2-dehydro-3-deoxygluconokinase: F1C12_14030.
3. 2-Dehydro-3-deoxy-6-phospho-D-gluconate <=> D-Glyceraldehyde 3-phosphate + Pyruvate (R05605, EC 4.1.2.14). Catalysed by 2-dehydro-3-deoxyphosphogluconate aldolase / (4S)-4-hydroxy-2-oxoglutarate aldolase: F1C12_14020.
4. D-Glyceraldehyde 3-phosphate <=> 3-Phospho-D-glyceroyl phosphate. Reaction R01061 (gap, F1C12_15670), as in step 6 of module M00001.
5. 3-Phospho-D-glyceroyl phosphate <=> 3-Phospho-D-glycerate. Reaction R01512 (F1C12_02645), as in step 7 of module M00001.

Further reactions:
- Acetyl-CoA => Malonyl-CoA. ATP + Acetyl-CoA + HCO3- <=> ADP + Orthophosphate + Malonyl-CoA (R00742, EC 6.4.1.2). Catalysed by acetyl-CoA/propionyl-CoA/long-chain acyl-CoA carboxylase, biotin carboxylase, biotin carboxyl carrier protein: F1C12_00820, F1C12_08195.
- Propanoyl-CoA => (S)-Methylmalonyl-CoA. ATP + Propanoyl-CoA + HCO3- <=> ADP + Orthophosphate + (S)-Methylmalonyl-CoA (R01859, EC 6.4.1.3). Catalysed by propionyl-CoA carboxylase beta subunit: F1C12_08160; acetyl-CoA/propionyl-CoA/long-chain acyl-CoA carboxylase, biotin carboxylase, biotin carboxyl carrier protein: F1C12_00820, F1C12_08195.
- Crotonoyl-CoA <=> (S)-3-Hydroxybutanoyl-CoA. (S)-3-Hydroxybutanoyl-CoA <=> Crotonoyl-CoA + H2O (R03026, EC 4.2.1.150). Catalysed by short-chain-enoyl-CoA hydratase: F1C12_20595.
- Acetoacetyl-CoA <=> Acetyl-CoA. 2 Acetyl-CoA <=> CoA + Acetoacetyl-CoA (R00238, EC 2.3.1.9). Catalysed by acetyl-CoA C-acetyltransferase: F1C12_11435, F1C12_13685, F1C12_19105.
- Pyruvate => Oxaloacetate. ATP + Pyruvate + HCO3- <=> ADP + Orthophosphate + Oxaloacetate (R00344, EC 6.4.1.1). Catalysed by pyruvate carboxylase: F1C12_01265.
- Hydrogen peroxide => Oxygen. 2 Hydrogen peroxide <=> Oxygen + 2 H2O (R00009, EC 1.11.1.6). Catalysed by catalase: F1C12_10215.
- Glycine => L-Serine. 5,10-Methylenetetrahydrofolate + Glycine + H2O <=> Tetrahydrofolate + L-Serine (R00945, EC 2.1.2.1). Catalysed by glycine hydroxymethyltransferase: F1C12_20075.
- Acetate => Acetyl-CoA. ATP + Acetate + CoA <=> AMP + Diphosphate + Acetyl-CoA (R00235, EC 6.2.1.1). Catalysed by acetyl-CoA synthetase: acs (F1C12_08540), acs (F1C12_11685).
- 10-Formyltetrahydrofolate => 5,10-Methenyltetrahydrofolate. 5,10-Methenyltetrahydrofolate + H2O <=> 10-Formyltetrahydrofolate + H+ (R01655, EC 3.5.4.9). Catalysed by methylenetetrahydrofolate dehydrogenase (NADP+) / methenyltetrahydrofolate cyclohydrolase: F1C12_20080.
- 5,10-Methenyltetrahydrofolate => 5,10-Methylenetetrahydrofolate. 5,10-Methylenetetrahydrofolate + NADP+ <=> 5,10-Methenyltetrahydrofolate + NADPH (R01220, EC 1.5.1.5). Catalysed by methylenetetrahydrofolate dehydrogenase (NADP+) / methenyltetrahydrofolate cyclohydrolase: F1C12_20080.
- 5,10-Methylenetetrahydrofolate => 5-Methyltetrahydrofolate. 5-Methyltetrahydrofolate + NAD+ <=> 5,10-Methylenetetrahydrofolate + NADH + H+ (R07168, EC 1.5.1.54). Catalysed by methylenetetrahydrofolate reductase (NADH): F1C12_00995.
- Propanoyl-CoA => Propenoyl-CoA. Propanoyl-CoA + Oxygen <=> Propenoyl-CoA + Hydrogen peroxide (R12356, EC 1.3.3.6). Catalysed by acyl-CoA oxidase: F1C12_17165.
- 3-Oxopropanoate => Acetyl-CoA. 3-Oxopropanoate + CoA + NAD+ <=> Acetyl-CoA + CO2 + NADH + H+ (R00705, EC 1.2.1.18, 1.2.1.27). Catalysed by malonate-semialdehyde dehydrogenase (acetylating) / methylmalonate-semialdehyde dehydrogenase: F1C12_00550, F1C12_11785.
- 3-Oxopropanoate => Acetyl-CoA. 3-Oxopropanoate + CoA + NADP+ <=> Acetyl-CoA + CO2 + NADPH + H+ (R00706, EC 1.2.1.18). Catalysed by malonate-semialdehyde dehydrogenase (acetylating) / methylmalonate-semialdehyde dehydrogenase: F1C12_00550, F1C12_11785.
- D-Ribose 5-phosphate <=> 5-Phospho-alpha-D-ribose 1-diphosphate. ATP + D-Ribose 5-phosphate <=> AMP + 5-Phospho-alpha-D-ribose 1-diphosphate (R01049, EC 2.7.6.1). Catalysed by ribose-phosphate pyrophosphokinase: F1C12_21515.
- 2-Oxoglutarate <=> L-Glutamate. L-Glutamate + NADP+ + H2O <=> 2-Oxoglutarate + Ammonia + NADPH + H+ (R00248, EC 1.4.1.3). Catalysed by glutamate dehydrogenase (NAD(P)+): F1C12_09575.
- Pyruvate => Acetyl-CoA. Pyruvate + CoA + NAD+ <=> Acetyl-CoA + CO2 + NADH + H+ (R00209, EC 1.2.1.104). Catalysed by pyruvate dehydrogenase E1 component: aceE (F1C12_03505); dihydrolipoyl dehydrogenase: lpdA; pyruvate dehydrogenase E2 component (dihydrolipoyllysine-residue acetyltransferase): sucB (F1C12_01730).
- Butanoyl-CoA => Crotonoyl-CoA. Butanoyl-CoA + FAD <=> FADH2 + Crotonoyl-CoA (R01175, EC 1.3.3.6). Catalysed by acyl-CoA oxidase: F1C12_17165.
- (S)-3-Hydroxybutanoyl-CoA <=> Acetoacetyl-CoA. (S)-3-Hydroxybutanoyl-CoA + NADP+ <=> Acetoacetyl-CoA + NADPH + H+ (R01976, EC 1.1.1.157). Catalysed by 3-hydroxybutyryl-CoA dehydrogenase: F1C12_20590.
- 2-Oxoglutarate => Succinyl-CoA. 2-Oxoglutarate + CoA + NAD+ <=> Succinyl-CoA + CO2 + NADH + H+ (R08549, EC 1.2.1.105). Catalysed by dihydrolipoyl dehydrogenase: lpdA; multifunctional 2-oxoglutarate metabolism enzyme: F1C12_07755.
- alpha-D-Glucose 6-phosphate <=> beta-D-Fructose 6-phosphate (R02740, EC 5.3.1.9). Catalysed by glucose-6-phosphate isomerase: F1C12_02680.
- L-Serine => Ammonia + Pyruvate. L-Serine <=> Pyruvate + Ammonia (R00220, EC 4.3.1.17, 4.3.1.19). Catalysed by L-serine dehydratase: F1C12_21350; threonine dehydratase: F1C12_00255.
- D-Gluconic acid => 6-Phospho-D-gluconate. ATP + D-Gluconic acid <=> ADP + 6-Phospho-D-gluconate (R01737, EC 2.7.1.12). Catalysed by gluconokinase: F1C12_00030, F1C12_17375, F1C12_17585.
- D-Glucono-1,5-lactone => D-Gluconic acid. D-Glucono-1,5-lactone + H2O <=> D-Gluconic acid (R01519, EC 3.1.1.17). Catalysed by gluconolactonase: F1C12_09885, F1C12_09890, F1C12_09895.

Modules complete in this genome:
- Serine biosynthesis, glycerate-3P => serine (M00020)
- Cysteine biosynthesis, serine => cysteine (M00021)
- Citrate cycle, first carbon oxidation, oxaloacetate => 2-oxoglutarate (M00010)
- Citrate cycle, second carbon oxidation, 2-oxoglutarate => oxaloacetate (M00011)
- Glyoxylate cycle (M00012)
- Glycolysis, core module involving three-carbon compounds (M00002)
- Pentose phosphate pathway (Pentose phosphate cycle) (M00004)
- PRPP biosynthesis, ribose-5P => PRPP (M00005)
- Pentose phosphate pathway, oxidative phase, glucose-6P => ribulose-5P (M00006)
- Glycolysis (Embden-Meyerhof pathway), glucose => pyruvate (M00001)
- Pentose phosphate pathway, non-oxidative phase, fructose-6P => ribose-5P (M00007)
- Citrate cycle (TCA cycle, Krebs cycle) (M00009)
- Glycine cleavage system (M00621)
- Phosphate acetyltransferase-acetate kinase pathway, acetyl-CoA => acetate (M00579)
- Pyruvate oxidation, pyruvate => acetyl-CoA (M00307)
- Methylcitrate cycle (M00982)
